One subsystem of blankName (saracardoso/Metabolic_Models), a genome-scale metabolic model of Homo sapiens: 87 reactions and 108 genes.

- 5-pp-inspP5 + H2O => H+ + myo-inositol-hexakisphosphate + Pi in the nucleus. MAR07654 (EC 2.7.4.21), encoded by IP6K2 or PPIP5K2 or IP6K3 or PPIP5K1 or IP6K1. Closed in the default model.
- 1D-myo-inositol-1,3,4,6-tetrakisphosphate + ATP => 1D-myo-inositol-1,3,4,5,6-pentakisphosphate + ADP + H+ in the nucleus. MAR08800 (EC 2.7.1.151), encoded by IPMK. Closed in the default model.
- 1D-myo-inositol-bisdiphosphate-tetrakisphosphate + 2 H2O => 1D-myo-inositol-1,3,4,5,6-pentakisphosphate + H+ + Pi + PPi in the nucleus. MAR08836 (EC 2.7.4.21), encoded by IP6K2 or PPIP5K2 or IP6K3 or PPIP5K1 or IP6K1. Closed in the default model.
- H2O + PI pool => 1,2-diacylglycerol-LD-PI pool + H+ + inositol-1-phosphate in the cytosol. MAR00663 (EC 3.1.4.11), encoded by PLCB4 or PLCH1 or PLCD4 or PLCL1 or PLCG1 or PLCB2 or PLCE1 or PLCZ1 or PLCH2 or PLCB3 or PLCL2 or PLCD3 or PLCB1 or PLCD1 or PLCG2 or PLCXD2. PMID 11509606, 7356635. Closed in the default model.
- inositol-1-phosphate => glucose-6-phosphate in the cytosol. MAR04308 (EC 5.5.1.4), encoded by ISYNA1. PMID 12941308.
- glucose-6-phosphate => 1D-myo-inositol-3-phosphate in the cytosol. MAR06572 (EC 5.5.1.4), encoded by ISYNA1. Closed in the default model.
- 1D-myo-inositol-3-phosphate + H2O => inositol + Pi in the cytosol. MAR06571 (EC 3.1.3.25), encoded by BPNT2 or IMPA1 or IMPA2.
- inositol + O2 => glucuronate + H+ + H2O in the cytosol. MAR06539 (EC 1.13.99.1), encoded by MIOX. PMID 15504367, 2226462, 6822903. Closed in the default model.
- H2O + inositol-1-phosphate => inositol + Pi in the cytosol. MAR06540 (EC 3.1.3.25), encoded by BPNT2 or IMPA1 or IMPA2. PMID 1319157, 2829849, 2906139, 2999094. Closed in the default model.
- ATP + PI pool => 1-phosphatidyl-1D-myo-inositol-3-phosphate + ADP + H+ in the cytosol. MAR06542 (EC 2.7.1.137), encoded by PIK3C3.
- 1-phosphatidyl-1D-myo-inositol-3-phosphate + H2O => PI pool + Pi in the cytosol. MAR06543 (EC 3.1.3.64), encoded by MTMR12 or MTM1. PMID 7556092.
- ATP + PI pool => 1-phosphatidyl-1D-myo-inositol-4-phosphate + ADP + H+ in the cytosol. MAR06546 (EC 2.7.1.67), encoded by PI4K2B or PI4KB or PI4K2A or PI4KA. PMID 7556092. Closed in the default model.
- 1-phosphatidyl-1D-myo-inositol-4-phosphate + H2O => PI pool + Pi in the cytosol. MAR06547 (EC 3.1.3.-), encoded by MTMR7 or PHPT1 or MTMR1 or MTMR2 or MTMR8 or TNS2 or NT5DC3 or FIG4 or PLPPR5 or NT5C or SGPP1 or CTDSPL2 or PTPRQ or MTMR6 or DUSP11 or PTPDC1 or PLPP7 or SGPP2 or MTMR14 or INPPL1 or PMPCA or INPP5F or NT5M or PLPP6 or SACM1L or MDP1. PMID 7556092. Closed in the default model.
- ATP + PI pool => 1-phosphatidyl-1D-myo-inositol-5-phosphate + ADP + H+ in the cytosol. MAR06579 (EC 2.7.1.68), encoded by PIP5K1B or PIP5K1A or PIP5KL1 or PIP5K1C. PMID 9211928, 10231032, 11493657, 10358929.
- 1-phosphatidyl-1D-myo-inositol-5-phosphate + ATP => ADP + H+ + phosphatidylinositol-4,5-bisphosphate in the cytosol. MAR06554 (EC 2.7.1.149), encoded by PIP4K2A or PIP4K2C or PIP4K2B. PMID 9356448, 7567999, 11756679, 9295334, 7567999, 11756679, 9356448, 7556092. Closed in the default model.
- H2O + phosphatidylinositol-4,5-bisphosphate => 1-phosphatidyl-1D-myo-inositol-4-phosphate + Pi in the cytosol. MAR06552 (EC 3.1.3.36), encoded by SYNJ2 or OCRL or INPP5E or SYNJ1 or INPP5B. Closed in the default model.
- 1-phosphatidyl-1D-myo-inositol-4-phosphate + ATP => 1-phosphatidyl-1D-myo-inositol-3,4-bisphosphate + ADP + H+ in the cytosol. MAR06548 (EC 2.7.1.154), encoded by (PIK3C2A and PIK3C2B) or PIK3C2G or PIK3R5.
- 1-phosphatidyl-1D-myo-inositol-3,4-bisphosphate + H2O => 1-phosphatidyl-1D-myo-inositol-3-phosphate + Pi in the cytosol. MAR06549 (EC 3.1.3.66), encoded by INPP4A or INPP4B.
- 1-phosphatidyl-1D-myo-inositol-3-phosphate + ATP => 1-phosphatidyl-myo-inositol-3,5-bisphosphate + ADP + H+ in the cytosol. MAR06544 (EC 2.7.1.150), encoded by PIKFYVE. PMID 9211928, 10231032, 11493657, 10358929.
- 1-phosphatidyl-myo-inositol-3,5-bisphosphate + H2O => 1-phosphatidyl-1D-myo-inositol-3-phosphate + Pi in the cytosol. MAR06545 (EC 3.1.3.-), encoded by MTMR7 or PHPT1 or MTMR1 or MTMR2 or MTMR8 or TNS2 or NT5DC3 or FIG4 or PLPPR5 or NT5C or SGPP1 or CTDSPL2 or PTPRQ or MTMR6 or DUSP11 or PTPDC1 or PLPP7 or SGPP2 or MTMR14 or INPPL1 or PMPCA or INPP5F or ASB12 or NT5M or PLPP6 or SACM1L or MDP1.
- 1-phosphatidyl-1D-myo-inositol-3-phosphate + ATP => 1-phosphatidyl-1D-myo-inositol-3,4-bisphosphate + ADP + H+ in the cytosol. MAR08813 (EC 2.7.1.68), encoded by PIP5K1B or PIP5K1A or PIP5KL1 or PIP5K1C.
- 1-phosphatidyl-1D-myo-inositol-3,4-bisphosphate + H2O => 1-phosphatidyl-1D-myo-inositol-4-phosphate + Pi in the cytosol. MAR06550 (EC 3.1.3.67), encoded by TPTE2 or PTEN.
- 1-phosphatidyl-1D-myo-inositol-4-phosphate + ATP => ADP + H+ + phosphatidylinositol-4,5-bisphosphate in the cytosol. MAR06551 (EC 2.7.1.68), encoded by PIP5K1B or PIP5K1A or PIP5KL1 or PIP5K1C. Closed in the default model.
- H2O + phosphatidylinositol-4,5-bisphosphate => 1-phosphatidyl-1D-myo-inositol-5-phosphate + Pi in the cytosol. MAR06553 (EC 3.1.3.78), encoded by PIP4P2 or PIP4P1. Closed in the default model.
- 1-phosphatidyl-1D-myo-inositol-5-phosphate + H2O => PI pool + Pi in the cytosol. MAR06583 (EC 3.1.3.67), encoded by TPTE2 or PTEN. PMID 7556092, 9367831.
- 1-phosphatidyl-1D-myo-inositol-5-phosphate + ATP => 1-phosphatidyl-myo-inositol-3,5-bisphosphate + ADP + H+ in the cytosol. MAR06587 (EC 2.7.1.137), encoded by PIK3C3. PMID 9211928, 9043658, 11493657, 10358929.
- 1-phosphatidyl-1D-myo-inositol-5-phosphate + ATP => ADP + H+ + phosphatidylinositol-3,5-bisphosphate in the cytosol. MAR08824 (EC 2.7.1.137), encoded by PIK3C3.
- H2O + phosphatidylinositol-3,5-bisphosphate => 1-phosphatidyl-1D-myo-inositol-5-phosphate + Pi in the cytosol. MAR06591 (EC 3.1.3.-), encoded by MTMR7 or PHPT1 or MTMR1 or MTMR2 or MTMR8 or TNS2 or NT5DC3 or FIG4 or PLPPR5 or NT5C or SGPP1 or CTDSPL2 or PTPRQ or MTMR6 or DUSP11 or PTPDC1 or PLPP7 or SGPP2 or MTMR14 or INPPL1 or PMPCA or INPP5F or NT5M or PLPP6 or SACM1L or MDP1. PMID 7556092. Closed in the default model.
- ATP + phosphatidylinositol-3,5-bisphosphate => ADP + H+ + phosphatidylinositol-3,4,5-trisphosphate in the cytosol. MAR06595 (EC 2.7.1.68), encoded by PIP5K1B or PIP5K1A or PIP5KL1 or PIP5K1C. PMID 9211928, 10231032, 11493657, 10358929.
- H2O + phosphatidylinositol-3,4,5-trisphosphate => phosphatidylinositol-4,5-bisphosphate + Pi in the cytosol. MAR06556 (EC 3.1.3.67), encoded by TPTE2 or PTEN.
- ATP + phosphatidylinositol-4,5-bisphosphate => ADP + H+ + phosphatidylinositol-3,4,5-trisphosphate in the cytosol. MAR06555 (EC 2.7.1.153), encoded by (PIK3CA and PIK3R1) or PIK3CB or PIK3R2 or PIK3CG or PIK3R3 or HCST or PIK3R5 or PIK3CD or PIK3R6. Closed in the default model.
- H2O + phosphatidylinositol-3,4,5-trisphosphate => 1-phosphatidyl-1D-myo-inositol-3,4-bisphosphate + Pi in the cytosol. MAR06557 (EC 3.1.3.-), encoded by MTMR7 or PHPT1 or MTMR1 or MTMR2 or MTMR8 or TNS2 or NT5DC3 or FIG4 or PLPPR5 or NT5C or SGPP1 or CTDSPL2 or PTPRQ or MTMR6 or DUSP11 or PTPDC1 or PLPP7 or SGPP2 or MTMR14 or INPPL1 or PMPCA or INPP5F or ASB12 or NT5M or PLPP6 or SACM1L or MDP1. PMID 7556092. Closed in the default model.
- 1-phosphatidyl-1D-myo-inositol-3,4-bisphosphate + ATP => ADP + H+ + phosphatidylinositol-3,4,5-trisphosphate in the cytosol. MAR06592 (EC 2.7.1.68), encoded by PIP5K1B or PIP5K1A or PIP5KL1 or PIP5K1C. PMID 9211928, 10231032, 11493657, 10358929. Closed in the default model.
- H2O + phosphatidylinositol-3,4,5-trisphosphate => phosphatidylinositol-3,5-bisphosphate + Pi in the cytosol. MAR06558 (EC 3.1.3.67), encoded by TPTE2 or PTEN. PMID 7556092.
- H2O + phosphatidylinositol-4,5-bisphosphate => 1,2-diacylglycerol-LD-PI pool + D-myo-inositol-1,4,5-trisphosphate + H+ in the cytosol. MAR06559 (EC 3.1.4.11), encoded by PLCB4 or PLCH1 or PLCD4 or PLCL1 or PLCG1 or PLCB2 or PLCE1 or PLCZ1 or PLCH2 or PLCB3 or PLCL2 or PLCD3 or PLCB1 or PLCD1 or PLCG2 or PLCXD2.
- D-myo-inositol-1,4,5-trisphosphate + H2O => 1D-myo-inositol-1,4-bisphosphate + Pi in the cytosol. MAR06560 (EC 3.1.3.56), encoded by INPP5A or INPP5K or INPP5J. Closed in the default model.
- 1D-myo-inositol-1,4-bisphosphate + H2O => 1D-myo-inositol-4-phosphate + Pi in the cytosol. MAR06561 (EC 3.1.3.57), encoded by INPP1.
- 1D-myo-inositol-4-phosphate + H2O => inositol + Pi in the cytosol. MAR06562 (EC 3.1.3.25), encoded by BPNT2 or IMPA1 or IMPA2.
- 1D-myo-inositol-1,4-bisphosphate + H2O => inositol-1-phosphate + Pi in the cytosol. MAR08806, no gene assigned. Closed in the default model.
- ATP + D-myo-inositol-1,4,5-trisphosphate => 1D-myo-inositol-1,3,4,5-tetrakisphosphate + ADP + H+ in the cytosol. MAR06563 (EC 2.7.1.127), encoded by ITPKC or ITPKA or ITPKB.
- 1D-myo-inositol-1,3,4,5-tetrakisphosphate + H2O => D-myo-inositol-1,4,5-trisphosphate + Pi in the cytosol. MAR06564 (EC 3.1.3.62), encoded by MINPP1.
- ATP + D-myo-inositol-1,4,5-trisphosphate => 1D-myo-inositol-1,4,5,6-tetrakisphosphate + ADP + H+ in the cytosol. MAR06573 (EC 2.7.1.151), encoded by IPMK. Closed in the default model.
- 1D-myo-inositol-1,4,5,6-tetrakisphosphate + ATP => 1D-myo-inositol-1,3,4,5,6-pentakisphosphate + ADP + H+ in the cytosol. MAR06574 (EC 2.7.1.151), encoded by IPMK. Closed in the default model.
- 1D-myo-inositol-1,3,4,5,6-pentakisphosphate + ATP => ADP + H+ + myo-inositol-hexakisphosphate in the cytosol. MAR06576 (EC 2.7.1.158), encoded by IPPK.
- ATP + myo-inositol-hexakisphosphate => 5-pp-inspP5 + ADP in the cytosol. MAR07652 (EC 2.7.4.21), encoded by IP6K2 or PPIP5K2 or IP6K3 or PPIP5K1 or IP6K1.
- 5-pp-inspP5 + H2O => H+ + myo-inositol-hexakisphosphate + Pi in the cytosol. MAR07655 (EC 3.6.1.52), encoded by NUDT10 or NUDT4 or NUDT11 or NUDT3. Closed in the default model.
- 5-pp-inspP5 + ATP => 1D-myo-inositol-bisdiphosphate-tetrakisphosphate + ADP in the cytosol. MAR07656 (EC 2.7.4.24), encoded by PPIP5K2 or PPIP5K1.
- 1D-myo-inositol-bisdiphosphate-tetrakisphosphate + 2 H2O => 1D-myo-inositol-1,3,4,5,6-pentakisphosphate + H+ + Pi + PPi in the cytosol. MAR08835 (EC 2.7.4.21), encoded by IP6K2 or PPIP5K2 or IP6K3 or PPIP5K1 or IP6K1.
- 1D-myo-inositol-1,3,4,5,6-pentakisphosphate + H2O => 1D-myo-inositol-1,4,5,6-tetrakisphosphate + Pi in the cytosol. MAR10067, encoded by IPMK.
- 1D-myo-inositol-1,4,5,6-tetrakisphosphate + H2O => D-myo-inositol-1,4,5-trisphosphate + Pi in the cytosol. MAR10068, no gene assigned.
- 1D-myo-inositol-1,3,4,5-tetrakisphosphate + H2O => 1D-myo-inositol-1,3,4-trisphosphate + Pi in the cytosol. MAR06565 (EC 3.1.3.56, 3.1.3.86), encoded by INPP5A or INPP5K or INPP5D or INPP5J.
- 1D-myo-inositol-1,3,4-trisphosphate + ATP => 1D-myo-inositol-1,3,4,5-tetrakisphosphate + ADP + H+ in the cytosol. MAR06566 (EC 2.7.1.159), encoded by ITPK1.
- 1D-myo-inositol-1,3,4-trisphosphate + ATP => 1D-myo-inositol-1,3,4,6-tetrakisphosphate + ADP + H+ in the cytosol. MAR06567 (EC 2.7.1.159), encoded by ITPK1.
- 1D-myo-inositol-1,3,4,6-tetrakisphosphate + ATP => 1D-myo-inositol-1,3,4,5,6-pentakisphosphate + ADP + H+ in the cytosol. MAR06568 (EC 2.7.1.140), encoded by IPMK.
- 1D-myo-inositol-1,3,4-trisphosphate + H2O => 1D-myo-inositol-3,4-bisphosphate + Pi in the cytosol. MAR06569 (EC 3.1.3.57), encoded by INPP1.
- 1D-myo-inositol-3,4-bisphosphate + H2O => 1D-myo-inositol-3-phosphate + Pi in the cytosol. MAR06570 (EC 3.1.3.66), encoded by INPP4A or INPP4B.
- 1D-myo-inositol-1,3,4-trisphosphate + H2O => inositol-1,3-bisphosphate + Pi in the cytosol. MAR08801, no gene assigned.
- H2O + inositol-1,3-bisphosphate => inositol-1-phosphate + Pi in the cytosol. MAR08802, encoded by MTM1.
- 1-phosphatidyl-1D-myo-inositol-4-phosphate + H2O => 1,2-diacylglycerol-LD-PI pool + 1D-myo-inositol-1,4-bisphosphate + H+ in the cytosol. MAR08822 (EC 3.1.4.11), encoded by PLCB4 or PLCH1 or PLCD4 or PLCL1 or PLCG1 or PLCB2 or PLCE1 or PLCZ1 or PLCH2 or PLCB3 or PLCL2 or PLCD3 or PLCB1 or PLCD1 or PLCG2 or PLCXD2.
- 1-phosphatidyl-1D-myo-inositol-3-phosphate + ATP => ADP + H+ + phosphatidylinositol-3,5-bisphosphate in the cytosol. MAR08815 (EC 2.7.1.68), encoded by PIP5K1B or PIP5K1A or PIP5KL1 or PIP5K1C. Closed in the default model.
- ATP + PI pool => 1-phosphatidyl-1D-myo-inositol-5-phosphate + ADP + H+ in the Golgi apparatus. MAR06580 (EC 2.7.1.68), encoded by PIP5K1B or PIP5K1A or PIP5KL1 or PIP5K1C. PMID 9211928, 10231032, 11493657, 10358929.
- 1-phosphatidyl-1D-myo-inositol-5-phosphate + H2O => PI pool + Pi in the Golgi apparatus. MAR06584 (EC 3.1.3.67), encoded by TPTE2 or PTEN. PMID 7556092, 9367831.
- ATP + PI pool => 1-phosphatidyl-1D-myo-inositol-5-phosphate + ADP + H+ in the endoplasmic reticulum. MAR06581 (EC 2.7.1.68), encoded by PIP5K1B or PIP5K1A or PIP5KL1 or PIP5K1C. PMID 9211928, 10231032, 11493657, 10358929.
- 1-phosphatidyl-1D-myo-inositol-5-phosphate + H2O => PI pool + Pi in the endoplasmic reticulum. MAR06585 (EC 3.1.3.67), encoded by TPTE2 or PTEN. PMID 7556092, 9367831.
- 1D-myo-inositol-1,3,4,5-tetrakisphosphate + ATP => 1D-myo-inositol-1,3,4,5,6-pentakisphosphate + ADP + H+ in the nucleus. MAR08799 (EC 2.7.1.151), encoded by IPMK. Closed in the default model.
- 1D-myo-inositol-1,4,5,6-tetrakisphosphate + ATP => 1D-myo-inositol-1,3,4,5,6-pentakisphosphate + ADP + H+ in the nucleus. MAR08803 (EC 2.7.1.151), encoded by IPMK. Closed in the default model.
- ATP + D-myo-inositol-1,4,5-trisphosphate => 1D-myo-inositol-1,4,5,6-tetrakisphosphate + ADP + H+ in the nucleus. MAR08804 (EC 2.7.1.151), encoded by IPMK. Closed in the default model.
- ATP + D-myo-inositol-1,4,5-trisphosphate => 1D-myo-inositol-1,3,4,5-tetrakisphosphate + ADP + H+ in the nucleus. MAR08805 (EC 2.7.1.151), encoded by IPMK. Closed in the default model.
- H2O + phosphatidylinositol-3,4,5-trisphosphate => phosphatidylinositol-4,5-bisphosphate + Pi in the nucleus. MAR08807 (EC 3.1.3.67), encoded by PTEN.
- ATP + phosphatidylinositol-4,5-bisphosphate => ADP + H+ + phosphatidylinositol-3,4,5-trisphosphate in the nucleus. MAR08816, encoded by PIK3CB or PIK3CG or PIK3CA or PIK3CD.
- H2O + phosphatidylinositol-3,4,5-trisphosphate => 1-phosphatidyl-1D-myo-inositol-3,4-bisphosphate + Pi in the nucleus. MAR08808, encoded by INPPL1 or INPP5D.
- 1-phosphatidyl-1D-myo-inositol-3,4-bisphosphate + H2O => 1-phosphatidyl-1D-myo-inositol-4-phosphate + Pi in the nucleus. MAR08809, encoded by MTM1.
- 1-phosphatidyl-1D-myo-inositol-4-phosphate + ATP => 1-phosphatidyl-1D-myo-inositol-3,4-bisphosphate + ADP + H+ in the nucleus. MAR08819, encoded by (PIK3C2A and PIK3C2B) or PIK3C2G.
- 1-phosphatidyl-1D-myo-inositol-3,4-bisphosphate + H2O => 1-phosphatidyl-1D-myo-inositol-3-phosphate + Pi in the nucleus. MAR08810, encoded by INPP4A or INPP4B.
- 1-phosphatidyl-1D-myo-inositol-3-phosphate + H2O => PI pool + Pi in the nucleus. MAR08812, encoded by MTM1.
- ATP + PI pool => 1-phosphatidyl-1D-myo-inositol-3-phosphate + ADP + H+ in the nucleus. MAR08829, encoded by PIK3C3.
- 1-phosphatidyl-1D-myo-inositol-3-phosphate + ATP => 1-phosphatidyl-1D-myo-inositol-3,4-bisphosphate + ADP + H+ in the nucleus. MAR08814, encoded by PIP5K1B or PIP5K1A or PIP5KL1 or PIP5K1C.
- 1-phosphatidyl-1D-myo-inositol-3,4-bisphosphate + ATP => ADP + H+ + phosphatidylinositol-3,4,5-trisphosphate in the nucleus. MAR08811, encoded by PIP5K1B or PIP5K1A or PIP5KL1 or PIP5K1C.
- ATP + PI pool => 1-phosphatidyl-1D-myo-inositol-4-phosphate + ADP + H+ in the nucleus. MAR08830, encoded by PI4K2B or PI4KB or PI4K2A or PI4KA. Closed in the default model.
- 1-phosphatidyl-1D-myo-inositol-4-phosphate + H2O => PI pool + Pi in the nucleus. MAR08820, no gene assigned. Closed in the default model.
- ATP + PI pool => 1-phosphatidyl-1D-myo-inositol-5-phosphate + ADP + H+ in the nucleus. MAR08831, encoded by PIP5K1B or PIP5K1A or PIP5KL1 or PIP5K1C.
- 1-phosphatidyl-1D-myo-inositol-5-phosphate + ATP => ADP + H+ + phosphatidylinositol-4,5-bisphosphate in the nucleus. MAR08826, encoded by PIP4K2A or PIP4K2C or PIP4K2B. Closed in the default model.
- H2O + phosphatidylinositol-4,5-bisphosphate => 1-phosphatidyl-1D-myo-inositol-4-phosphate + Pi in the nucleus. MAR08817, encoded by SYNJ2 or OCRL or INPP5E or SYNJ1 or INPP5B. Closed in the default model.
- 1-phosphatidyl-1D-myo-inositol-4-phosphate + ATP => ADP + H+ + phosphatidylinositol-4,5-bisphosphate in the nucleus. MAR08821, encoded by PIP5K1B or PIP5K1A or PIP5KL1 or PIP5K1C. Closed in the default model.
- H2O + phosphatidylinositol-4,5-bisphosphate => D-myo-inositol-1,4,5-trisphosphate + H+ + 1,2-diacylglycerol-LD-PI pool in the nucleus. MAR08818 (EC 3.1.4.11), encoded by PLCB4 or PLCD4 or PLCG1 or PLCB2 or PLCE1 or PLCZ1 or PLCB3 or PLCD3 or PLCB1 or PLCD1 or PLCG2. Closed in the default model.
- 1-phosphatidyl-1D-myo-inositol-4-phosphate + H2O => 1D-myo-inositol-1,4-bisphosphate + H+ + 1,2-diacylglycerol-LD-PI pool in the nucleus. MAR08823 (EC 3.1.4.11), encoded by PLCB1. Closed in the default model.
- H2O + PI pool => H+ + inositol-1-phosphate + 1,2-diacylglycerol-LD-PI pool in the nucleus. MAR08833 (EC 3.1.4.11), encoded by PLCB1. Closed in the default model.

Subsystem: Inositol phosphate metabolism